Path2Models BMID000000140467: Retinol metabolism
Organism: Marinomonas mediterranea (strain ATCC 700492 / JCM 21426 / NBRC 103028 / MMB-1)
3 reactions and 5 genes.
The model assigns no subsystems; reactions are grouped by the KEGG pathway of their KEGG reaction, so a group may be only a fragment of its pathway. Arrows are two-way because the pipeline did not curate directions.

1. retinol:NAD+ oxidoreductase (MNXR4592_i), EC 1.1.1.1, 1.1.1.105
   H(+) + NADH(2-) + retinal <-> all-trans-retinol + NAD(+)  (intracellular)
   Genes: Marme_1200 or Marme_3396

2. retinol: NADP+ oxidoreductase (MNXR4593_i), EC 1.1.1.-, 1.1.1.105, 1.1.1.300
   H(+) + retinal + NADPH <-> all-trans-retinol + NADP(+)  (intracellular)
   Genes: Marme_1200 or Marme_3396

3. retinyl-palmitate palmitohydrolase (MNXR6164_i), EC 3.1.1.-, 3.1.1.1, 3.1.1.13, 3.1.1.21, 3.1.1.3, 3.1.1.64
   H2O + all-trans-retinyl palmitate <-> H(+) + palmitate + all-trans-retinol  (intracellular)
   Genes: MetaCyc_GCPW_220_MONOMER or MetaCyc_GCPW_680_MONOMER or MetaCyc_GCPW_3336_MONOMER

Genes: Marme_1200, Marme_3396, MetaCyc_GCPW_220_MONOMER, MetaCyc_GCPW_680_MONOMER, MetaCyc_GCPW_3336_MONOMER